One subsystem of AGORA2 Escherichia coli P0304777 15, a genome-scale metabolic model of Escherichia coli P0304777 15, version 2.01: 20 reactions and 15 genes.

reaction | equation | compartment | EC | gene rule | PMID
Amylomaltase (maltotriose) | Maltose + maltotriose => D-glucose + Maltotetraose | cytosol | 2.4.1.25 | ECP030477715_RS20140 | -
Maltose phosphorylase | Maltose + phosphate <=> beta D-Glucose 1-phosphate + D-glucose | cytosol | 2.4.1.8 | ECP030477715_RS09570 and ECP030477715_RS09570 | -
alpha,alpha-Trehalose:orthophosphate beta-D-glucosyltransferase | phosphate + Trehalose <=> beta D-Glucose 1-phosphate + D-glucose | cytosol | 2.4.1.64 | ECP030477715_RS09570 and ECP030477715_RS09570 | -
Amylomaltase (maltotetraose) | Maltose + Maltotetraose => D-glucose + maltopentaose | cytosol | 2.4.1.25 | ECP030477715_RS20140 | -
Amylomaltase (maltopentaose) | Maltose + maltopentaose => D-glucose + Maltohexaose | cytosol | 2.4.1.25 | ECP030477715_RS20140 | -
Amylomaltase (maltohexaose) | Maltose + Maltohexaose => D-glucose + maltoheptaose | cytosol | 2.4.1.25 | ECP030477715_RS20140 | -
Maltodextrin phosphorylase (maltoheptaose) | maltoheptaose + phosphate <=> D-Glucose 1-phosphate + Maltohexaose | cytosol | 2.4.1.1 | ECP030477715_RS20145 | -
Maltodextrin phosphorylase (maltopentaose) | maltopentaose + phosphate <=> D-Glucose 1-phosphate + Maltotetraose | cytosol | 2.4.1.1 | ECP030477715_RS20145 | -
Maltodextrin phosphorylase (maltohexaose) | Maltohexaose + phosphate <=> D-Glucose 1-phosphate + maltopentaose | cytosol | 2.4.1.1 | ECP030477715_RS20145 | -
1,4-beta-D-Glucan glucohydrolase, reversible | cellobiose + H2O <=> 2 beta D-glucose | cytosol | 3.2.1.21 | ECP030477715_RS13415 | -
glycogen synthase (ADPGlc) | ADP alpha-D-glucoside(2-) => ADP + Glycogen + H+ | cytosol | 2.4.1.21 | ECP030477715_RS20215 | -
glycogen phosphorylase | Glycogen + phosphate => D-Glucose 1-phosphate | cytosol | - | ECP030477715_RS20145 or ECP030477715_RS20210 | -
Alpha-Glucosidase | H2O + Maltose => 2 D-glucose | cytosol | 3.2.1.20 | ECP030477715_RS03760 | -
maltose-6-phosphate hydrolase | H2O + Maltose 6-phosphate => D-Glucose 6-phosphate + D-glucose | cytosol | 3.2.1.122 | ECP030477715_RS21870 | -
alpha,alpha-trehalose-phosphate synthase (UDP-forming) | D-Glucose 6-phosphate + UDPglucose => H+ + alpha,alpha-Trehalose 6-phosphate + UDP | cytosol | 2.4.1.15 | ECP030477715_RS12240 | -
trehalose-6-phosphate hydrolase | H2O + alpha,alpha-Trehalose 6-phosphate => D-Glucose 6-phosphate + D-glucose | cytosol | 3.2.1.93 | ECP030477715_RS24880 | -
trehalose-phosphatase | H2O + alpha,alpha-Trehalose 6-phosphate => phosphate + Trehalose | cytosol | 3.1.3.12 | ECP030477715_RS12245 | -
Alpha, Alpha-Trehalase | H2O + Trehalose => 2 D-glucose | cytosol | 3.2.1.28 | ECP030477715_RS08495 or ECP030477715_RS20765 | -
maltose O-acetyltransferase | Acetyl-CoA + Maltose <=> Acetyl-maltose + CoA | cytosol | 2.3.1.79 | ECP030477715_RS04045 | -
UDPglucose Pyrophosphohydrolase | H2O + UDPglucose => D-Glucose 1-phosphate + 2 H+ + UMP | cytosol | 3.6.1.45, 3.6.1.8, 3.6.1.9 | ECP030477715_RS04155 | -

Genes: ECP030477715_RS20140, ECP030477715_RS13415, ECP030477715_RS20145, ECP030477715_RS20210, ECP030477715_RS20215, ECP030477715_RS03760, ECP030477715_RS21870, ECP030477715_RS04045, ECP030477715_RS09570, ECP030477715_RS24880, ECP030477715_RS12245, ECP030477715_RS12240, ECP030477715_RS08495, ECP030477715_RS20765, ECP030477715_RS04155

Subsystem: Starch and sucrose metabolism